Tryptophan metabolism in Stackebrandtia nassauensis DSM 44728
Subsystem of KBase model GCF_000024545.1, a genome-scale metabolic model of Stackebrandtia nassauensis DSM 44728. It holds 6 reactions and 5 genes.
The model file names no subsystems; reactions are grouped by the subsystem or pathway that their identifiers have in BiGG, VMH, KEGG or MetaCyc, so a group may be only a fragment of its pathway.

- O2 + L-Tryptophan => H2O + CO2 + Indole-3-acetamide in the cytosol. L-Tryptophan:oxygen 2-oxidoreductase(decarboxylating) (EC 1.13.12.3), encoded by SNAS_RS04045.
- H2O + Indole-3-acetamide => NH3 + Indoleacetate in the cytosol. Indole-3-acetamide amidohydrolase (EC 3.5.1.4), encoded by SNAS_RS13555.
- H2O + 3-Hydroxy-L-kynurenine => L-Alanine + H+ + 3-Hydroxyanthranilate in the cytosol. 3-Hydroxy-L-kynurenine hydrolase (EC 3.7.1.3), encoded by SNAS_RS22880.
- L-Tryptophan + H+ => CO2 + Tryptamine in the cytosol. L-Tryptophan decarboxy-lyase (EC 4.1.1.105, 4.1.1.28), encoded by SNAS_RS11895.
- H+ + Indolepyruvate => CO2 + Indoleacetaldehyde in the cytosol. 3-(indol-3-yl)pyruvate carboxy-lyase [(2-indol-3-yl)acetaldehyde-forming] (EC 4.1.1.43, 4.1.1.74), encoded by SNAS_RS11895.
- O2 + L-Tryptophan => N-Formylkynurenine in the cytosol. L-tryptophan:oxygen 2,3-oxidoreductase (decyclizing) (EC 1.13.11.11, 1.13.11.52), encoded by SNAS_RS09190.

Genes: SNAS_RS04045, SNAS_RS22880, SNAS_RS11895, SNAS_RS13555, SNAS_RS09190